Glutathione metabolism in Serratia liquefaciens
Subsystem of Serratia_liquefaciens_S38_bc38 (TheMEMOLab/SalmonMicrobialGenomeAtlas_SMGA), a genome-scale metabolic model of Serratia liquefaciens. It holds 8 reactions and 15 genes.

- L-3-Cyanoalanine + L-glutamate + proton <=> gamma-Glutamyl-beta-cyanoalanine + Water in the cytosol. (5-Glutamyl)-peptide:amino-acid 5-glutamyltransferase, encoded by Serratia_liquefaciens_S38_bc38__testmultiplegenomes.RAST.CDS.2031 or Serratia_liquefaciens_S38_bc38__testmultiplegenomes.RAST.CDS.398 or Serratia_liquefaciens_S38_bc38__testmultiplegenomes.RAST.CDS.2158.
- L-3-Cyanoalanine + L-glutamate + 2 proton => gamma-Glutamyl-3-aminopropiononitrile + Carbon dioxide + Water in the cytosol. (5-Glutamyl)-peptide:amino-acid 5-glutamyltransferase, encoded by Serratia_liquefaciens_S38_bc38__testmultiplegenomes.RAST.CDS.2158 or Serratia_liquefaciens_S38_bc38__testmultiplegenomes.RAST.CDS.398 or Serratia_liquefaciens_S38_bc38__testmultiplegenomes.RAST.CDS.2031.
- L-cysteinylglycine + Water => L-cysteine + Glycine in the cytosol. Alanyl Aminopeptidase (Cys-Gly) (EC 3.4.11.1, 3.4.11.2, 3.4.11.23), encoded by (Serratia_liquefaciens_S38_bc38__testmultiplegenomes.RAST.CDS.1658 or Serratia_liquefaciens_S38_bc38__testmultiplegenomes.RAST.CDS.4067) or Serratia_liquefaciens_S38_bc38__testmultiplegenomes.RAST.CDS.1448 or Serratia_liquefaciens_S38_bc38__testmultiplegenomes.RAST.CDS.1262 or (Serratia_liquefaciens_S38_bc38__testmultiplegenomes.RAST.CDS.2535 or Serratia_liquefaciens_S38_bc38__testmultiplegenomes.RAST.CDS.5096) or Serratia_liquefaciens_S38_bc38__testmultiplegenomes.RAST.CDS.1448 or Serratia_liquefaciens_S38_bc38__testmultiplegenomes.RAST.CDS.4230.
- ATP + L-cysteine + L-glutamate => ADP + gamma-L-Glutamyl-L-cysteine + proton + hydrogenphosphate in the cytosol. Gamma-Glutamylcysteine Synthetase (EC 6.3.2.2), encoded by Serratia_liquefaciens_S38_bc38__testmultiplegenomes.RAST.CDS.2221.
- ATP + gamma-L-Glutamyl-L-cysteine + Glycine => ADP + Reduced glutathione + proton + hydrogenphosphate in the cytosol. Glutathione Synthetase (EC 6.3.2.3), encoded by Serratia_liquefaciens_S38_bc38__testmultiplegenomes.RAST.CDS.3823.
- 2 Reduced glutathione + Hydrogen peroxide => Oxidized glutathione + 2 Water in the cytosol. Glutathione Peroxidase, encoded by Serratia_liquefaciens_S38_bc38__testmultiplegenomes.RAST.CDS.748 or Serratia_liquefaciens_S38_bc38__testmultiplegenomes.RAST.CDS.728.
- 2 Reduced glutathione + Nicotinamide adenine dinucleotide phosphate <=> Oxidized glutathione + proton + Nicotinamide adenine dinucleotide phosphate - reduced in the cytosol. glutathione disulfide reductase, encoded by Serratia_liquefaciens_S38_bc38__testmultiplegenomes.RAST.CDS.3226.
- L-cysteinylglycine + L-glutamate => Reduced glutathione + Water in the cytosol. Gamma-glutamyltransferase, encoded by Serratia_liquefaciens_S38_bc38__testmultiplegenomes.RAST.CDS.2158 or Serratia_liquefaciens_S38_bc38__testmultiplegenomes.RAST.CDS.398 or Serratia_liquefaciens_S38_bc38__testmultiplegenomes.RAST.CDS.2031.